Recon3D (draeger-lab/ModelPolisher): Glycosphingolipid metabolism
Organism: Homo sapiens
71 reactions and 54 genes.

1. N-Acylsphingosine Galactosyltransferase, EC 2.4.1.47
   Uridine-5'-Diphosphate-D-Galactose + N-Acylsphingosine → H+ + Uridine Diphosphate + D-Galactosyl-N-Acylsphingosine  (extracellular space)
   Evidence: PMID 423891, 9125199
   Note: IT - fixed proton

2. N-Acylsphingosine Galactosyltransferase, EC 2.4.1.47
   Uridine-5'-Diphosphate-D-Galactose + N-Acylsphingosine → H+ + Uridine Diphosphate + D-Galactosyl-N-Acylsphingosine  (Golgi apparatus)
   Evidence: PMID 423891, 9125199

3. RE2666G
   Uridine-5'-Diphosphate-D-Galactose + D-Galactosyl-N-Acylsphingosine → H+ + Uridine Diphosphate + Digalactosylceramide  (Golgi apparatus)
   Genes: B4GALT6
   Evidence: PMID 7930586

4. N-Acylsphingosine Galactosyltransferase, EC 2.4.1.47
   Uridine-5'-Diphosphate-D-Galactose + N-Acylsphingosine → H+ + Uridine Diphosphate + D-Galactosyl-N-Acylsphingosine  (nucleus)
   Evidence: PMID 423891, 9125199
   Note: IT - fixed proton

5. N-Acylsphingosine Galactosyltransferase, EC 2.4.1.47
   N-Acylsphingosine + Uridine-5'-Diphosphate-D-Galactose → H+ + Uridine Diphosphate + D-Galactosyl-N-Acylsphingosine  (endoplasmic reticulum)
   Genes: UGT8 or B4GALT6
   Evidence: PMID 423891, 9125199
   Note: IT - fixed proton

6. Galactosylceramidase, EC 3.2.1.46
   H2O + Psychosine → Sphingosine + D-Galactose  (lysosome)
   Genes: GALC
   Evidence: PMID 8281145

7. Re2675C2, EC 2.7.1.91
   Oxygen + H+ + NADPH + Dihydroceramide → 2 H2O + NADP+ + N-Acylsphingosine  (cytosol)
   Evidence: PMID 22041191
   Note: taken from adipocyte model

8. N-Acylsphingosine Galactosyltransferase, EC 2.4.1.47
   Uridine-5'-Diphosphate-D-Galactose + N-Acylsphingosine → H+ + Uridine Diphosphate + D-Galactosyl-N-Acylsphingosine  (cytosol)
   Evidence: PMID 423891, 9125199

9. RE2666
   Uridine-5'-Diphosphate-D-Galactose + D-Galactosyl-N-Acylsphingosine → H+ + Uridine Diphosphate + Digalactosylceramide  (cytosol)
   Evidence: PMID 7930586

10. UDP-Alpha-D-Galactose:Sphingosine 1-Beta-Galactosyltransferase, EC 2.4.1.23
   Uridine-5'-Diphosphate-D-Galactose + Sphingosine ⇌ H+ + Uridine Diphosphate + Psychosine  (cytosol)
   KEGG R01928

11. Galactosylceramidase, EC 3.2.1.46
   H2O + D-Galactosyl-N-Acylsphingosine → N-Acylsphingosine + D-Glucose  (lysosome)
   Genes: GALC

12. Alpha-Galactosidase, EC 3.2.1.22
   H2O + Trihexosyl Ceramide → Galactosyl Glucosyl Ceramide + D-Galactose  (cytosol)
   Genes: GLA
   KEGG R05961

13. (N-Acetylneuraminyl)-Galactosylglucosylceramide N-Acetylgalactosaminyltransferase, EC 2.4.1.92
   Galactosyl Glucosyl Ceramide + Uridine-5'-Diphosphate-N-Acetyl-D-Galactosamine → H+ + Uridine Diphosphate + Gibberellin A2  (cytosol)
   Genes: B4GALNT1
   KEGG R05938

14. Ganglioside Galactosyltransferase, EC 2.4.1.62
   Uridine-5'-Diphosphate-D-Galactose + Gibberellin A2 → H+ + Uridine Diphosphate + Gibberellin A1  (cytosol)
   Genes: B3GALT4 or B3GALT4
   KEGG R05956

15. Beta-Galactoside Alpha-2, 3-Sialyltransferase, EC 2.4.99.4
   Cytidine-5'-Monophosphate-N-Acetyl-Beta-Neuraminate + Gibberellin A1 → H+ + Cytidine 5'-Monophosphate + Gm1B  (cytosol)
   Genes: ST3GAL1 or ST3GAL4 or ST3GAL2
   KEGG R05957

16. HMR 0822, EC 2.4.99.-
   Cytidine-5'-Monophosphate-N-Acetyl-Beta-Neuraminate + Gm1B → H+ + Cytidine 5'-Monophosphate + Gd1C  (cytosol)
   Genes: ST8SIA5
   KEGG R05958

17. HMR 0823, EC 2.4.99.-, 2.4.99.7
   Cytidine-5'-Monophosphate-N-Acetyl-Beta-Neuraminate + Gm1B → H+ + Cytidine 5'-Monophosphate + N-Acetylneuraminosyl-D-Galactosyl-N-Acetyl-D-Galactosaminyl-(N-Acetylneuraminosyl)-D-Galactosyl-D-Glucosylceramide Dianion  (cytosol)
   Genes: ST6GALNAC5 or ST6GALNAC4 or ST6GALNAC6 or ST6GALNAC3
   KEGG R05959

18. HMR 0839, EC 2.4.99.-
   Cytidine-5'-Monophosphate-N-Acetyl-Beta-Neuraminate + N-Acetylneuraminosyl-D-Galactosyl-N-Acetyl-D-Galactosaminyl-(N-Acetylneuraminosyl)-D-Galactosyl-D-Glucosylceramide Dianion → H+ + Cytidine 5'-Monophosphate + Gt1A  (cytosol)
   Genes: ST8SIA5
   KEGG R05943

19. Alpha-N-Acetylneuraminate Alpha-2, 8-Sialyltransferase, EC 2.4.99.8
   Cytidine-5'-Monophosphate-N-Acetyl-Beta-Neuraminate + Gt1A → H+ + Cytidine 5'-Monophosphate + Gq1B  (cytosol)
   Genes: ST8SIA1
   KEGG R05995

20. Exo-Alpha-Sialidase, EC 3.2.1.18
   H2O + Gq1B → N-Acetylneuraminate + Gt1B  (cytosol)
   Genes: NEU2 or NEU3 or NEU4 or NEU1 or NEU1 or NEU1
   KEGG R05996

21. HMR 0846, EC 2.4.99.-
   Cytidine-5'-Monophosphate-N-Acetyl-Beta-Neuraminate + Gt1B → H+ + Cytidine 5'-Monophosphate + Gq1B  (cytosol)
   Genes: ST8SIA5
   KEGG R05950

22. HMR 0848, EC 2.4.99.-
   Cytidine-5'-Monophosphate-N-Acetyl-Beta-Neuraminate + Gt1B → H+ + Cytidine 5'-Monophosphate + Gq1Balpha  (cytosol)
   Genes: ST6GALNAC6
   KEGG R05951

23. Alpha-N-Acetylneuraminate Alpha-2, 8-Sialyltransferase, EC 2.4.99.8
   Cytidine-5'-Monophosphate-N-Acetyl-Beta-Neuraminate + N-Acetylneuraminosyl-D-Galactosyl-N-Acetyl-D-Galactosaminyl-(N-Acetylneuraminosyl)-D-Galactosyl-D-Glucosylceramide Dianion → H+ + Cytidine 5'-Monophosphate + Gt1B  (cytosol)
   Genes: ST8SIA1
   KEGG R06000

24. Beta-Galactosidase, EC 3.2.1.23
   H2O + Gibberellin A1 → D-Galactose + Gibberellin A2  (cytosol)
   Genes: LCT or GLB1L or GLB1
   KEGG R05994

25. Beta-N-Acetylhexosaminidase, EC 3.2.1.52
   H2O + Gibberellin A2 → Galactosyl Glucosyl Ceramide + N-Acetyl-D-Galactosamine  (cytosol)
   Genes: HEXB or HEXD or HEXA
   KEGG R06001

26. Lactosylceramide Alpha-2, 3-Sialyltransferase, EC 2.4.99.9
   Galactosyl Glucosyl Ceramide + Cytidine-5'-Monophosphate-N-Acetyl-Beta-Neuraminate → H+ + Cytidine 5'-Monophosphate + Alpha-N-Acetylneuraminosyl-(2->3)-Beta-D-Galactosyl-(1->4)-Beta-D-Glucosylceramide  (cytosol)
   Genes: ST3GAL5
   KEGG R05937

27. Exo-Alpha-Sialidase, EC 3.2.1.18
   H2O + Alpha-N-Acetylneuraminosyl-(2->3)-Beta-D-Galactosyl-(1->4)-Beta-D-Glucosylceramide → Galactosyl Glucosyl Ceramide + N-Acetylneuraminate  (cytosol)
   Genes: NEU2 or NEU3 or NEU4 or NEU1 or NEU1 or NEU1
   KEGG R05999

28. Lactosylceramide 1, 3-N-Acetyl-Beta-D-Glucosaminyltransferase, EC 2.4.1.206
   Galactosyl Glucosyl Ceramide + Uridine-5'-Diphosphate-N-Acetyl-Alpha-D-Glucosamine → H+ + Uridine Diphosphate + Lactotriaosylceramide  (cytosol)
   Genes: B3GNT5
   KEGG R05971

29. Glucosaminylgalactosylglucosylceramide Beta-Galactosyltransferase, EC 2.4.1.86
   Uridine-5'-Diphosphate-D-Galactose + Lactotriaosylceramide → H+ + Uridine Diphosphate + D-Glucosylceramide  (cytosol)
   Genes: B3GALT2 or B3GALT1 or B3GALT5
   KEGG R06006

30. Galactoside 2-Alpha-L-Fucosyltransferase, EC 2.4.1.69
   Guanosine-5'-Diphosphate-L-Fucose + D-Glucosylceramide → H+ + GDP + Fuc-alpha1->2Gal-beta1->3GlcNAc-beta1->3Gal-beta1->4Glc-beta1-1'Cer  (cytosol)
   Genes: FUT1 or FUT2
   KEGG R06156

31. HMR 0867, EC 2.4.1.40
   Uridine-5'-Diphosphate-N-Acetyl-D-Galactosamine + Fuc-alpha1->2Gal-beta1->3GlcNAc-beta1->3Gal-beta1->4Glc-beta1-1'Cer → H+ + Uridine Diphosphate + Type Ia Glycolipid  (cytosol)
   Genes: ABO or ABO
   KEGG R06167

32. 3-Galactosyl-N-Acetylglucosaminide 4-Alpha-L-Fucosyltransferase, EC 2.4.1.65
   Guanosine-5'-Diphosphate-L-Fucose + Type Ia Glycolipid → H+ + GDP + (Gal)2 (GalNac)1 (Glc)1 (GlcNac)1 (LFuc)2 (Cer)1  (cytosol)
   Genes: FUT5 or FUT6 or FUT3
   KEGG R06162

33. 3-Galactosyl-N-Acetylglucosaminide 4-Alpha-L-Fucosyltransferase, EC 2.4.1.65
   H+ + GDP + (Gal)3 (Glc)1 (GlcNac)1 (LFuc)2 (Cer)1 ⇌ Guanosine-5'-Diphosphate-L-Fucose + Gal-Alpha1->3(Fuc-Alpha1->2)Gal-Beta1->3GlcNac-Beta1->3LacCer  (cytosol)
   Genes: FUT5 or FUT6 or FUT3
   KEGG R06164

34. 4-Galactosyl-N-Acetylglucosaminide 3-Alpha-L-Fucosyltransferase, EC 2.4.1.152, 2.4.1.-
   Guanosine-5'-Diphosphate-L-Fucose + Alpha-N-Acetylneuraminyl-2,3-Beta-D-Galactosyl-1,4-N-Acetyl-Beta-D-Glucosaminyl-1,3-Beta-D-Galactosyl-1,4-D-Glucosylceramide → H+ + GDP + Iv3-A-Neuac,Iii3-A-Fuc-Nlc4Cer  (cytosol)
   Genes: FUT9 or FUT7 or FUT4
   KEGG R06075

35. Galactoside 2-Alpha-L-Fucosyltransferase, EC 2.4.1.69
   Guanosine-5'-Diphosphate-L-Fucose + Lactoisooctaosylceramide ((Gal)4 (Glc)1 (GlcNAc)3 (Cer)1) → GDP + Monofucosyllactoisooctaosylceramide  (cytosol)
   Genes: FUT1 or FUT2
   KEGG R06085

36. Galactoside 2-Alpha-L-Fucosyltransferase, EC 2.4.1.69
   Guanosine-5'-Diphosphate-L-Fucose + Monofucosyllactoisooctaosylceramide → GDP + (Gal)4 (Glc)1 (GlcNAc)3 (LFuc)2 (Cer)1  (cytosol)
   Genes: FUT1 or FUT2
   KEGG R06086

37. 4-Galactosyl-N-Acetylglucosaminide 3-Alpha-L-Fucosyltransferase, EC 2.4.1.152, 2.4.1.65, 2.4.1.-
   Guanosine-5'-Diphosphate-L-Fucose + Nlc6Cer → H+ + GDP + Iii3Fuc-Nlc6Cer  (cytosol)
   Genes: FUT5 or FUT6 or FUT3 or FUT9 or FUT4
   KEGG R06230

38. Fucosylgalactoside 3-Alpha-Galactosyltransferase, EC 2.4.1.37
   Uridine-5'-Diphosphate-D-Galactose + Fuc-alpha1->2Gal-beta1->3GlcNAc-beta1->3Gal-beta1->4Glc-beta1-1'Cer → H+ + Uridine Diphosphate + Gal-Alpha1->3(Fuc-Alpha1->2)Gal-Beta1->3GlcNac-Beta1->3LacCer  (cytosol)
   Genes: ABO or ABO
   KEGG R06168

39. HMR 0875, EC 2.4.1.-
   Uridine-5'-Diphosphate-D-Galactose + Lactotriaosylceramide → H+ + Uridine Diphosphate + Paragloboside  (cytosol)
   Genes: B4GALT1 or B4GALT2 or B4GALT4 or B4GALT3
   KEGG R05977

40. Neolactotetraosylceramide Alpha-2, 3-Sialyltransferase, EC 2.4.99.10
   Cytidine-5'-Monophosphate-N-Acetyl-Beta-Neuraminate + Paragloboside → H+ + Cytidine 5'-Monophosphate + Alpha-N-Acetylneuraminyl-2,3-Beta-D-Galactosyl-1,4-N-Acetyl-Beta-D-Glucosaminyl-1,3-Beta-D-Galactosyl-1,4-D-Glucosylceramide  (cytosol)
   Genes: ST3GAL6
   KEGG R06026

41. Alpha-N-Acetylneuraminate Alpha-2, 8-Sialyltransferase, EC 2.4.99.8
   Cytidine-5'-Monophosphate-N-Acetyl-Beta-Neuraminate + Alpha-N-Acetylneuraminyl-2,3-Beta-D-Galactosyl-1,4-N-Acetyl-Beta-D-Glucosaminyl-1,3-Beta-D-Galactosyl-1,4-D-Glucosylceramide → H+ + 3',8'-LD1 + Cytidine 5'-Monophosphate  (cytosol)
   Genes: ST8SIA1
   KEGG R06032

42. N-Acetyllactosaminide Beta-1, 3-N-Acetylglucosaminyltransferase, EC 2.4.1.149, 2.4.1.-
   Uridine-5'-Diphosphate-N-Acetyl-Alpha-D-Glucosamine + Paragloboside → H+ + Uridine Diphosphate + N-Acetyl-D-Glucosaminyl-1,3-Beta-D-Galactosyl-1,4-N-Acetyl-Beta-D-Glucosaminyl-1,3-Beta-D-Galactosyl-1,4-Beta-D-Glucosylceramide  (cytosol)
   Genes: B3GNT2 or B4GAT1 or B3GNT4 or B3GNT3
   KEGG R05975

43. HMR 0890, EC 2.4.1.-
   Uridine-5'-Diphosphate-D-Galactose + N-Acetyl-D-Glucosaminyl-1,3-Beta-D-Galactosyl-1,4-N-Acetyl-Beta-D-Glucosaminyl-1,3-Beta-D-Galactosyl-1,4-Beta-D-Glucosylceramide → H+ + Uridine Diphosphate + Nlc6Cer  (cytosol)
   Genes: B4GALT1 or B4GALT2 or B4GALT4 or B4GALT3
   KEGG R06033

44. HMR 0906, EC 2.4.1.150
   Uridine-5'-Diphosphate-N-Acetyl-Alpha-D-Glucosamine + Nlc6Cer → H+ + Uridine Diphosphate + (Gal)3 (Glc)1 (Glcnac)3 (Cer)1  (cytosol)
   Genes: GCNT2
   KEGG R06189

45. HMR 0907, EC 2.4.1.-
   Uridine-5'-Diphosphate-D-Galactose + (Gal)3 (Glc)1 (Glcnac)3 (Cer)1 → Uridine Diphosphate + Lactoisooctaosylceramide ((Gal)4 (Glc)1 (GlcNAc)3 (Cer)1)  (cytosol)
   KEGG R06021

46. HMR 0910, EC 2.4.99.10
   Cytidine-5'-Monophosphate-N-Acetyl-Beta-Neuraminate + Nlc6Cer → H+ + Vi3Neuac-Nlc6Cer + Cytidine 5'-Monophosphate  (cytosol)
   Genes: ST3GAL6
   KEGG R06037

47. (N-Acetylneuraminyl)-Galactosylglucosylceramide N-Acetylgalactosaminyltransferase, EC 2.4.1.92
   Uridine-5'-Diphosphate-N-Acetyl-D-Galactosamine + Alpha-N-Acetylneuraminosyl-(2->3)-Beta-D-Galactosyl-(1->4)-Beta-D-Glucosylceramide → H+ + Uridine Diphosphate + N-Acetyl-Beta-D-Galactosaminyl-(1->4)-[Alpha-N-Acetylneuraminosyl-(2->3)]-Beta-D-Galactosyl-Beta-D-Glucosyl-(1<->1)-Ceramide Anion  (cytosol)
   Genes: B4GALNT1
   KEGG R05939

48. Beta-N-Acetylhexosaminidase, EC 3.2.1.52
   H2O + N-Acetyl-Beta-D-Galactosaminyl-(1->4)-[Alpha-N-Acetylneuraminosyl-(2->3)]-Beta-D-Galactosyl-Beta-D-Glucosyl-(1<->1)-Ceramide Anion → N-Acetyl-D-Galactosamine + Alpha-N-Acetylneuraminosyl-(2->3)-Beta-D-Galactosyl-(1->4)-Beta-D-Glucosylceramide  (cytosol)
   Genes: HEXB or HEXD or HEXA
   KEGG R06004

49. Alpha-N-Acetylneuraminate Alpha-2, 8-Sialyltransferase, EC 2.4.99.8
   Cytidine-5'-Monophosphate-N-Acetyl-Beta-Neuraminate + Alpha-N-Acetylneuraminosyl-(2->3)-Beta-D-Galactosyl-(1->4)-Beta-D-Glucosylceramide → H+ + Cytidine 5'-Monophosphate + Gd3  (cytosol)
   Genes: ST8SIA1
   KEGG R05940

50. (N-Acetylneuraminyl)-Galactosylglucosylceramide N-Acetylgalactosaminyltransferase, EC 2.4.1.92
   Gd3 + Uridine-5'-Diphosphate-N-Acetyl-D-Galactosamine → H+ + Uridine Diphosphate + GalNac-Beta1->4(Neuac-Alpha2->8Neuac2->3)Gal-Beta1->4Glc-Beta1->1'Cer  (cytosol)
   Genes: B4GALNT1
   KEGG R05946

51. Ganglioside Galactosyltransferase, EC 2.4.1.62
   Uridine-5'-Diphosphate-D-Galactose + GalNac-Beta1->4(Neuac-Alpha2->8Neuac2->3)Gal-Beta1->4Glc-Beta1->1'Cer → H+ + Uridine Diphosphate + Gd1B  (cytosol)
   Genes: B3GALT4 or B3GALT4
   KEGG R05948

52. Beta-Galactoside Alpha-2, 3-Sialyltransferase, EC 2.4.99.4
   Cytidine-5'-Monophosphate-N-Acetyl-Beta-Neuraminate + Gd1B → H+ + Cytidine 5'-Monophosphate + Gt1B  (cytosol)
   Genes: ST3GAL1 or ST3GAL4 or ST3GAL2
   KEGG R05949

53. Alpha-N-Acetylneuraminate Alpha-2, 8-Sialyltransferase, EC 2.4.99.8, 2.4.99.-
   Cytidine-5'-Monophosphate-N-Acetyl-Beta-Neuraminate + Gd3 → H+ + Cytidine 5'-Monophosphate + Gt3  (cytosol)
   Genes: ST8SIA5 or ST8SIA1
   KEGG R05947

54. Ganglioside Galactosyltransferase, EC 2.4.1.62
   Uridine-5'-Diphosphate-D-Galactose + N-Acetyl-Beta-D-Galactosaminyl-(1->4)-[Alpha-N-Acetylneuraminosyl-(2->3)]-Beta-D-Galactosyl-Beta-D-Glucosyl-(1<->1)-Ceramide Anion → H+ + Uridine Diphosphate + Ganglioside Gm1  (cytosol)
   Genes: B3GALT4 or B3GALT4
   KEGG R05941

55. Beta-Galactosidase, EC 3.2.1.23
   H2O + Ganglioside Gm1 → D-Galactose + N-Acetyl-Beta-D-Galactosaminyl-(1->4)-[Alpha-N-Acetylneuraminosyl-(2->3)]-Beta-D-Galactosyl-Beta-D-Glucosyl-(1<->1)-Ceramide Anion  (cytosol)
   Genes: LCT or GLB1L or GLB1
   KEGG R06010

56. Alpha-N-Acetylneuraminate Alpha-2, 8-Sialyltransferase, EC 2.4.99.8
   Cytidine-5'-Monophosphate-N-Acetyl-Beta-Neuraminate + N-Acetyl-Beta-D-Galactosaminyl-(1->4)-[Alpha-N-Acetylneuraminosyl-(2->3)]-Beta-D-Galactosyl-Beta-D-Glucosyl-(1<->1)-Ceramide Anion → H+ + Cytidine 5'-Monophosphate + GalNac-Beta1->4(Neuac-Alpha2->8Neuac2->3)Gal-Beta1->4Glc-Beta1->1'Cer  (cytosol)
   Genes: ST8SIA1
   KEGG R06009

57. Beta-Galactoside Alpha-2, 3-Sialyltransferase, EC 2.4.99.4
   Cytidine-5'-Monophosphate-N-Acetyl-Beta-Neuraminate + Ganglioside Gm1 → H+ + Cytidine 5'-Monophosphate + N-Acetylneuraminosyl-D-Galactosyl-N-Acetyl-D-Galactosaminyl-(N-Acetylneuraminosyl)-D-Galactosyl-D-Glucosylceramide Dianion  (cytosol)
   Genes: ST3GAL1 or ST3GAL4 or ST3GAL2
   KEGG R05942

58. Alpha-N-Acetylneuraminate Alpha-2, 8-Sialyltransferase, EC 2.4.99.8
   Cytidine-5'-Monophosphate-N-Acetyl-Beta-Neuraminate + Ganglioside Gm1 → H+ + Cytidine 5'-Monophosphate + Gd1B  (cytosol)
   Genes: ST8SIA1
   KEGG R06005

59. Lactosylceramide Alpha-2, 3-Sialyltransferase, EC 2.4.99.9
   Cytidine-5'-Monophosphate-N-Acetyl-Beta-Neuraminate + Gibberellin A2 → H+ + Cytidine 5'-Monophosphate + N-Acetyl-Beta-D-Galactosaminyl-(1->4)-[Alpha-N-Acetylneuraminosyl-(2->3)]-Beta-D-Galactosyl-Beta-D-Glucosyl-(1<->1)-Ceramide Anion  (cytosol)
   Genes: ST6GALNAC2 or ST3GAL5
   KEGG R06007

60. Lactosylceramide Alpha-2, 3-Sialyltransferase, EC 2.4.99.9
   Cytidine-5'-Monophosphate-N-Acetyl-Beta-Neuraminate + Gibberellin A1 → H+ + Cytidine 5'-Monophosphate + Ganglioside Gm1  (cytosol)
   Genes: ST3GAL5
   KEGG R06003

61. Globotriaosylceramide 3-Beta-N-Acetylgalactosaminyltransferase, EC 2.4.1.79
   Trihexosyl Ceramide + Uridine-5'-Diphosphate-N-Acetyl-D-Galactosamine → H+ + Uridine Diphosphate + Globoside  (cytosol)
   Genes: B3GALNT1
   KEGG R05962

62. Beta-N-Acetylhexosaminidase, EC 3.2.1.52
   H2O + Globoside → Trihexosyl Ceramide + N-Acetyl-D-Galactosamine  (cytosol)
   Genes: HEXB or HEXD or HEXA
   KEGG R05963

63. HMR 0809, EC 2.4.1.-
   Uridine-5'-Diphosphate-D-Galactose + Globoside → H+ + Uridine Diphosphate + Galactosylgloboside  (cytosol)
   KEGG R05964

64. Beta-Galactoside Alpha-2, 3-Sialyltransferase, EC 2.4.99.4
   Cytidine-5'-Monophosphate-N-Acetyl-Beta-Neuraminate + Galactosylgloboside → Cytidine 5'-Monophosphate + Monosialylgalactosylgloboside  (cytosol)
   Genes: ST3GAL1 or ST3GAL4 or ST3GAL2
   KEGG R05967

65. Alpha-N-Acetylneuraminate Alpha-2, 8-Sialyltransferase, EC 2.4.99.8
   Uridine-5'-Diphosphate-N-Acetyl-D-Galactosamine + Monosialylgalactosylgloboside → Uridine Diphosphate + V3(Neuac)2-Gb5Cer ((Gal)3 (GalNAc)1 (Glc)1 (Neu5Ac)2 (Cer)1)  (cytosol)
   Genes: ST8SIA1

66. Globoside Alpha-N-Acetylgalactosaminyltransferase, EC 2.4.1.88
   Globoside + Uridine-5'-Diphosphate-N-Acetyl-D-Galactosamine → H+ + Uridine Diphosphate + N-Acetyl-D-galactosaminyl-N-Acetyl-D-galactosaminyl-1,3-D-galactosyl-1,4-D-galactosyl-1,4-D-glucosylceramide  (cytosol)
   Genes: GBGT1
   KEGG R05965

67. Alpha-N-Acetylgalactosaminidase, EC 3.2.1.49
   H2O + N-Acetyl-D-galactosaminyl-N-Acetyl-D-galactosaminyl-1,3-D-galactosyl-1,4-D-galactosyl-1,4-D-glucosylceramide → N-Acetyl-D-Galactosamine + Globoside  (cytosol)
   Genes: NAGA
   KEGG R05966

68. Globotriaosylceramide 3-Beta-N-Acetylgalactosaminyltransferase, EC 2.4.1.79
   Uridine-5'-Diphosphate-N-Acetyl-D-Galactosamine + Trihexosyl Ceramide → H+ + Globoside + Uridine Diphosphate  (lysosome)
   Genes: B3GALNT1
   KEGG R05962

69. Beta-N-Acetylhexosaminidase, EC 3.2.1.52
   H2O + Globoside → N-Acetyl-D-Galactosamine + Trihexosyl Ceramide  (lysosome)
   Genes: HEXB or HEXD or HEXA

70. HMR 0835, EC 2.4.1.92
   N-Acetyl-Beta-D-Galactosaminyl-(1->4)-[Alpha-N-Acetylneuraminosyl-(2->3)]-Beta-D-Galactosyl-Beta-D-Glucosyl-(1<->1)-Ceramide Anion + Gm2A → Gm2A:Gm2-Ganglioside  (lysosome)
   Genes: GM2A

71. Beta-N-Acetylhexosaminidase, EC 3.2.1.52
   H2O + Gm2A:Gm2-Ganglioside → N-Acetyl-D-Galactosamine + Alpha-N-Acetylneuraminosyl-(2->3)-Beta-D-Galactosyl-(1->4)-Beta-D-Glucosylceramide + Gm2A  (lysosome)
   Genes: HEXB or HEXD or HEXA